One subsystem of Gut microbiome atlas model msp_0028, a genome-scale metabolic model of Parabacteroides goldsteinii (metagenomic species pangenome msp_0028): 5 reactions.
The model file names no subsystems; reactions are grouped by the subsystem or pathway that their identifiers have in BiGG, VMH, KEGG or MetaCyc, so a group may be only a fragment of its pathway.

- S-Adenosyl-L-methionine + 3,4-Dehydrorhodopin => S-Adenosyl-homocysteine + H+ + Anhydrorhodovibrin in the cytosol. rxn07352 (EC 2.1.1.-), no gene assigned.
- S-Adenosyl-L-methionine + Hydroxyspirilloxanthin => S-Adenosyl-homocysteine + H+ + Spirilloxanthin in the cytosol. rxn07355 (EC 2.1.1.-), no gene assigned.
- S-Adenosyl-L-methionine + Rhodopin => S-Adenosyl-homocysteine + H+ + 3,4-Dihydroanhydrorhodovibrin in the cytosol. rxn07358 (EC 2.1.1.-), no gene assigned.
- S-Adenosyl-L-methionine + 3',4'-Dihydrorhodovibrin => S-Adenosyl-homocysteine + H+ + 3,4,3',4'-Tetrahydrospirilloxanthin in the cytosol. rxn07360 (EC 2.1.1.-), no gene assigned.
- S-Adenosyl-L-methionine + Demethylspheroidene => S-Adenosyl-homocysteine + H+ + Spheroidene in the cytosol. rxn07366 (EC 2.1.1.-), no gene assigned.

Subsystem: Carotenoid biosynthesis